Heme synthesis in Staphylococcus aureus subsp aureus 58 424
Subsystem of AGORA2 Staphylococcus aureus subsp aureus 58 424, a genome-scale metabolic model of Staphylococcus aureus subsp aureus 58 424, version 2.01. It holds 10 reactions and 10 genes.

1. glutamate-1-semialdehyde aminotransferase (G1SAT), EC 5.4.3.8
   L-Glutamate 1-semialdehyde ⇌ 5-Amino-4-oxopentanoate  (cytosol)
   Genes: SCAG_RS17360 or SCAG_RS16250

2. Porphobilinogen Synthase (PPBNGS), EC 4.2.1.24
   2 5-Amino-4-oxopentanoate → 2 H2O + H+ + Porphobilinogen  (cytosol)
   Genes: SCAG_RS16255

3. Hydroxymethylbilane Synthase (HMBS), EC 2.5.1.61, 4.3.1.8
   H2O + 4 Porphobilinogen → Hydroxymethylbilane + 4 Ammonium  (cytosol)
   Genes: SCAG_RS16265

4. Uroporphyrinogen-Iii Synthase (UPP3S), EC 4.2.1.75
   Hydroxymethylbilane → H2O + Uroporphyrinogen III  (cytosol)
   Genes: SCAG_RS16260

5. Uroporphyrinogen Decarboxylase (Uroporphyrinogen Iii) (UPPDC1), EC 4.1.1.37
   4 H+ + Uroporphyrinogen III → 4 CO2 + Coproporphyrinogen III  (cytosol)
   Genes: SCAG_RS17075

6. Coproporphyrinogen Oxidase (O2 Required) (CPPPGO), EC 1.3.3.3
   Coproporphyrinogen III + 2 H+ + O2 → 2 CO2 + 2 H2O + Protoporphyrinogen IX  (cytosol)
   Genes: SCAG_RS15870

7. protoporphyrin hydrolase (PPPH), EC 1.3.3.4
   3 O2 + 2 Protoporphyrinogen IX → 6 H2O + 2 Protoporphyrin  (cytosol)
   Genes: SCAG_RS17065

8. Ferrochelatase, Cytosol (FCLTc)
   Fe2+ + Protoporphyrin → 2 H+ + Protoheme  (cytosol)
   Genes: SCAG_RS17070

9. Heme O synthase (HEMEOS), EC 2.5.1.-
   Farnesyl diphosphate + H2O + Protoheme → Heme O + Diphosphate  (cytosol)
   Genes: SCAG_RS13265

10. uroporphyrinogen decarboxylase (uroporphyrinogen I) (UPPDC2b), EC 4.1.1.37
   UroporphyrinogenI + 4 H+ → 4 CO2 + Coproporphyrinogen I  (cytosol)
   Genes: SCAG_RS17075